# Purine metabolism - Listeria monocytogenes SLCC2378 (serotype 4e)
KEGG pathway lmoo00230
Organism: Listeria monocytogenes SLCC2378 (serotype 4e) (Prokaryotes > Bacteria > Bacilli > Listeria)
Derived from the reference map by orthology, which does not show that the pathway is active here.
Class: Metabolism > Nucleotide metabolism

## De novo purine biosynthesis, PRPP + glutamine => IMP (module M00048, complete in this genome)
(1) 5-Phospho-alpha-D-ribose 1-diphosphate + L-Glutamine => 5-Phosphoribosylamine. 5-Phosphoribosylamine + Diphosphate + L-Glutamate <=> L-Glutamine + 5-Phospho-alpha-D-ribose 1-diphosphate + H2O (R01072, EC 2.4.2.14). Catalysed by amidophosphoribosyltransferase: purF (LMOSLCC2378_1789).
(2) 5-Phosphoribosylamine => 5'-Phosphoribosylglycinamide. ATP + 5-Phosphoribosylamine + Glycine <=> ADP + Orthophosphate + 5'-Phosphoribosylglycinamide (R04144, EC 6.3.4.13). Catalysed by phosphoribosylamine---glycine ligase: purD (LMOSLCC2378_1785).
(3) 5'-Phosphoribosylglycinamide => 5'-Phosphoribosyl-N-formylglycinamide. 10-Formyltetrahydrofolate + 5'-Phosphoribosylglycinamide <=> Tetrahydrofolate + 5'-Phosphoribosyl-N-formylglycinamide (R04325, EC 2.1.2.2). Catalysed by phosphoribosylglycinamide formyltransferase 1: purN (LMOSLCC2378_1787).
(4) 5'-Phosphoribosyl-N-formylglycinamide => 2-(Formamido)-N1-(5'-phosphoribosyl)acetamidine. ATP + 5'-Phosphoribosyl-N-formylglycinamide + L-Glutamine + H2O <=> ADP + Orthophosphate + 2-(Formamido)-N1-(5'-phosphoribosyl)acetamidine + L-Glutamate (R04463, EC 6.3.5.3). Catalysed by phosphoribosylformylglycinamidine synthase subunit PurS: purS (LMOSLCC2378_1792); phosphoribosylformylglycinamidine synthase subunit PurQ / glutaminase: purQ (LMOSLCC2378_1791); phosphoribosylformylglycinamidine synthase subunit PurL: purL (LMOSLCC2378_1790).
(5) 2-(Formamido)-N1-(5'-phosphoribosyl)acetamidine => Aminoimidazole ribotide. ATP + 2-(Formamido)-N1-(5'-phosphoribosyl)acetamidine <=> ADP + Orthophosphate + Aminoimidazole ribotide (R04208, EC 6.3.3.1). Catalysed by phosphoribosylformylglycinamidine cyclo-ligase: purM (LMOSLCC2378_1788).
(6) Aminoimidazole ribotide => 5-Carboxyamino-1-(5-phospho-D-ribosyl)imidazole. ATP + Aminoimidazole ribotide + HCO3- <=> ADP + Orthophosphate + 5-Carboxyamino-1-(5-phospho-D-ribosyl)imidazole (R07404, EC 6.3.4.18). Catalysed by 5-(carboxyamino)imidazole ribonucleotide synthase: purK (LMOSLCC2378_1795).
(7) 5-Carboxyamino-1-(5-phospho-D-ribosyl)imidazole <=> 1-(5-Phospho-D-ribosyl)-5-amino-4-imidazolecarboxylate (R07405, EC 5.4.99.18). Catalysed by 5-(carboxyamino)imidazole ribonucleotide mutase: purE (LMOSLCC2378_1796).
(8) 1-(5-Phospho-D-ribosyl)-5-amino-4-imidazolecarboxylate <=> 1-(5'-Phosphoribosyl)-5-amino-4-(N-succinocarboxamide)-imidazole. ATP + 1-(5-Phospho-D-ribosyl)-5-amino-4-imidazolecarboxylate + L-Aspartate <=> ADP + Orthophosphate + 1-(5'-Phosphoribosyl)-5-amino-4-(N-succinocarboxamide)-imidazole (R04591, EC 6.3.2.6). Catalysed by phosphoribosylaminoimidazole-succinocarboxamide synthase: purC (LMOSLCC2378_1793).
(9) 1-(5'-Phosphoribosyl)-5-amino-4-(N-succinocarboxamide)-imidazole <=> 1-(5'-Phosphoribosyl)-5-amino-4-imidazolecarboxamide. 1-(5'-Phosphoribosyl)-5-amino-4-(N-succinocarboxamide)-imidazole <=> Fumarate + 1-(5'-Phosphoribosyl)-5-amino-4-imidazolecarboxamide (R04559, EC 4.3.2.2). Catalysed by adenylosuccinate lyase: purB (LMOSLCC2378_1794).
(10) 1-(5'-Phosphoribosyl)-5-amino-4-imidazolecarboxamide => 1-(5'-Phosphoribosyl)-5-formamido-4-imidazolecarboxamide. 10-Formyltetrahydrofolate + 1-(5'-Phosphoribosyl)-5-amino-4-imidazolecarboxamide <=> Tetrahydrofolate + 1-(5'-Phosphoribosyl)-5-formamido-4-imidazolecarboxamide (R04560, EC 2.1.2.3). Catalysed by phosphoribosylaminoimidazolecarboxamide formyltransferase / IMP cyclohydrolase: purH (LMOSLCC2378_1786).
(11) 1-(5'-Phosphoribosyl)-5-formamido-4-imidazolecarboxamide <=> IMP. IMP + H2O <=> 1-(5'-Phosphoribosyl)-5-formamido-4-imidazolecarboxamide (R01127, EC 3.5.4.10). Catalysed by phosphoribosylaminoimidazolecarboxamide formyltransferase / IMP cyclohydrolase: purH.

## Guanine ribonucleotide biosynthesis, IMP => GDP,GTP (module M00050, complete in this genome)
(1) IMP => Xanthosine 5'-phosphate. IMP + NAD+ + H2O <=> Xanthosine 5'-phosphate + NADH + H+ (R01130, EC 1.1.1.205). Catalysed by IMP dehydrogenase: LMOSLCC2378_0150, guaB (LMOSLCC2378_2774).
(2) Xanthosine 5'-phosphate => GMP. ATP + Xanthosine 5'-phosphate + Ammonia <=> AMP + Diphosphate + GMP (R01230, EC 6.3.5.2). Catalysed by GMP synthase (glutamine-hydrolysing): guaA (LMOSLCC2378_1107). Alternatively: ATP + Xanthosine 5'-phosphate + L-Glutamine + H2O <=> AMP + Diphosphate + GMP + L-Glutamate (R01231, EC 6.3.5.2). Catalysed by GMP synthase (glutamine-hydrolysing): guaA.
(3) GMP <=> GDP. ATP + GMP <=> ADP + GDP (R00332, EC 2.7.4.8). Catalysed by guanylate kinase: gmk (LMOSLCC2378_1850).
(4) GDP <=> GTP. ATP + GDP <=> ADP + GTP (R00330, EC 2.7.4.6). Catalysed by nucleoside-diphosphate kinase: ndk (LMOSLCC2378_1952).

## Adenine ribonucleotide biosynthesis, IMP => ADP,ATP (module M00049, complete in this genome)
(1) IMP => N6-(1,2-Dicarboxyethyl)-AMP. GTP + IMP + L-Aspartate <=> GDP + Orthophosphate + N6-(1,2-Dicarboxyethyl)-AMP (R01135, EC 6.3.4.4). Catalysed by adenylosuccinate synthase: purA (LMOSLCC2378_0066).
(2) N6-(1,2-Dicarboxyethyl)-AMP => AMP. N6-(1,2-Dicarboxyethyl)-AMP <=> Fumarate + AMP (R01083, EC 4.3.2.2). Catalysed by adenylosuccinate lyase: purB.
(3) AMP <=> ADP. ATP + AMP <=> 2 ADP (R00127, EC 2.7.4.3). Catalysed by adenylate kinase: adk (LMOSLCC2378_2614).
(4) ADP <=> ATP. ATP + NDP <=> ADP + Nucleoside triphosphate (R00331, EC 2.7.4.6). Catalysed by nucleoside-diphosphate kinase: ndk.

## Deoxyribonucleotide biosynthesis, ADP/GDP/CDP/UDP => dATP/dGTP/dCTP/dUTP (module M00053, complete in this genome)
(1) ADP => dADP. dADP + Thioredoxin disulfide + H2O <=> Thioredoxin + ADP (R02017, EC 1.17.4.1). Catalysed by ribonucleoside-diphosphate reductase alpha chain: nrdA (LMOSLCC2378_2185); ribonucleoside-diphosphate reductase beta chain: nrdB (LMOSLCC2378_2184).
(2) dADP <=> dATP. ATP + dADP <=> ADP + dATP (R01137, EC 2.7.4.6). Catalysed by nucleoside-diphosphate kinase: ndk.
(3) New starting compound: GDP => dGDP. dGDP + Thioredoxin disulfide + H2O <=> GDP + Thioredoxin (R02019, EC 1.17.4.1). Catalysed by ribonucleoside-diphosphate reductase alpha chain: nrdA; ribonucleoside-diphosphate reductase beta chain: nrdB.
(4) dGDP <=> dGTP. ATP + dGDP <=> ADP + dGTP (R01857, EC 2.7.4.6). Catalysed by nucleoside-diphosphate kinase: ndk.
(5) New starting compound: CDP => dCDP. dCDP + Thioredoxin disulfide + H2O <=> Thioredoxin + CDP (R02024, EC 1.17.4.1). Catalysed by ribonucleoside-diphosphate reductase alpha chain: nrdA; ribonucleoside-diphosphate reductase beta chain: nrdB.
(6) dCDP => dCTP. ATP + dCDP <=> ADP + dCTP (R02326, EC 2.7.4.6). Catalysed by nucleoside-diphosphate kinase: ndk.
(7) New starting compound: UDP => dUDP. dUDP + Thioredoxin disulfide + H2O <=> Thioredoxin + UDP (R02018, EC 1.17.4.1). Catalysed by ribonucleoside-diphosphate reductase alpha chain: nrdA; ribonucleoside-diphosphate reductase beta chain: nrdB.
(8) dUDP => dUTP. ATP + dUDP <=> ADP + dUTP (R02331, EC 2.7.4.6). Catalysed by nucleoside-diphosphate kinase: ndk.

## Guanine ribonucleotide degradation, GMP => Urate (module M00959, partly present)
(1) GMP => Guanosine. GMP + H2O <=> Guanosine + Orthophosphate (R01227, EC 3.1.3.5). Catalysed by 5'-nucleotidase: LMOSLCC2378_0148.
(2) Guanosine <=> Guanine. Guanosine + Orthophosphate <=> Guanine + alpha-D-Ribose 1-phosphate (R02147, EC 2.4.2.1). Catalysed by purine-nucleoside phosphorylase: punA (LMOSLCC2378_1976); purine-nucleoside phosphorylase: deoD (LMOSLCC2378_1879).
(3) Guanine => Xanthine. Reaction R01676. No gene is listed for this step.
(4) Xanthine => Urate. Reaction R02103 or R02107. No gene is listed for this step.

## Further reactions
IMP => Inosine. IMP + H2O <=> Inosine + Orthophosphate (R01126, EC 3.1.3.5). Catalysed by 5'-nucleotidase: LMOSLCC2378_0148.
AMP => Adenosine. AMP + H2O <=> Adenosine + Orthophosphate (R00183, EC 3.1.3.5). Catalysed by 5'-nucleotidase: LMOSLCC2378_0148.
Inosine <=> Hypoxanthine. Inosine + Orthophosphate <=> Hypoxanthine + alpha-D-Ribose 1-phosphate (R01863, EC 2.4.2.1). Catalysed by purine-nucleoside phosphorylase: punA; purine-nucleoside phosphorylase: deoD.
D-Ribose 5-phosphate => 5-Phospho-alpha-D-ribose 1-diphosphate. ATP + D-Ribose 5-phosphate <=> AMP + 5-Phospho-alpha-D-ribose 1-diphosphate (R01049, EC 2.7.6.1). Catalysed by ribose-phosphate pyrophosphokinase: prs-1 (LMOSLCC2378_0212), prs-2 (LMOSLCC2378_0534).
1-(5'-Phosphoribosyl)-5-amino-4-imidazolecarboxamide <=> 5-Amino-4-imidazolecarboxyamide. 1-(5'-Phosphoribosyl)-5-amino-4-imidazolecarboxamide + Diphosphate <=> 5-Amino-4-imidazolecarboxyamide + 5-Phospho-alpha-D-ribose 1-diphosphate (R04378, EC 2.4.2.7). Catalysed by adenine phosphoribosyltransferase: apt (LMOSLCC2378_1540).
Adenine => Hypoxanthine. Adenine + H2O <=> Hypoxanthine + Ammonia (R01244, EC 3.5.4.2). Catalysed by adenine deaminase: adeC (LMOSLCC2378_1763).
Hypoxanthine => IMP. IMP + Diphosphate <=> Hypoxanthine + 5-Phospho-alpha-D-ribose 1-diphosphate (R01132, EC 2.4.2.8). Catalysed by bifunctional protein TilS/HprT: LMOSLCC2378_0231.
Adenine <=> Deoxyadenosine. Deoxyadenosine + Orthophosphate <=> Adenine + 2-Deoxy-D-ribose 1-phosphate (R02557, EC 2.4.2.1). Catalysed by purine-nucleoside phosphorylase: punA; purine-nucleoside phosphorylase: deoD.
dAMP <=> dADP. ATP + dAMP <=> ADP + dADP (R01547, EC 2.7.4.3). Catalysed by adenylate kinase: adk.
dAMP <=> Deoxyadenosine. dAMP + H2O <=> Deoxyadenosine + Orthophosphate (R02088, EC 3.1.3.5). Catalysed by 5'-nucleotidase: LMOSLCC2378_0148.
Deoxyinosine <=> Hypoxanthine. Deoxyinosine + Orthophosphate <=> Hypoxanthine + 2-Deoxy-D-ribose 1-phosphate (R02748, EC 2.4.2.1). Catalysed by purine-nucleoside phosphorylase: punA; purine-nucleoside phosphorylase: deoD.
AMP <=> Adenine. AMP + Diphosphate <=> Adenine + 5-Phospho-alpha-D-ribose 1-diphosphate (R00190, EC 2.4.2.7). Catalysed by adenine phosphoribosyltransferase: apt.
Adenosine <=> Adenine. Adenosine + Orthophosphate <=> Adenine + alpha-D-Ribose 1-phosphate (R01561, EC 2.4.2.1). Catalysed by purine-nucleoside phosphorylase: punA; purine-nucleoside phosphorylase: deoD.
Xanthine => Xanthosine 5'-phosphate. Xanthosine 5'-phosphate + Diphosphate <=> Xanthine + 5-Phospho-alpha-D-ribose 1-diphosphate (R02142, EC 2.4.2.22, 2.4.2.8). Catalysed by xanthine phosphoribosyltransferase: xpt (LMOSLCC2378_1908); bifunctional protein TilS/HprT: LMOSLCC2378_0231.
Xanthosine 5'-phosphate => Xanthosine. Xanthosine 5'-phosphate + H2O <=> Xanthosine + Orthophosphate (R02719, EC 3.1.3.5). Catalysed by 5'-nucleotidase: LMOSLCC2378_0148.
Xanthosine <=> Xanthine. Xanthosine + Orthophosphate <=> Xanthine + alpha-D-Ribose 1-phosphate (R02297, EC 2.4.2.1). Catalysed by purine-nucleoside phosphorylase: punA; purine-nucleoside phosphorylase: deoD.
Allantoate => (S)-Ureidoglycine. Allantoate + H2O <=> (S)-Ureidoglycine + Ammonia + CO2 (R02423, EC 3.5.3.9). Catalysed by allantoate deiminase: argE (LMOSLCC2378_0561).
Carbamoyl phosphate => HCO3- + Ammonia. ATP + Ammonia + HCO3- <=> ADP + Carbamoyl phosphate + H2O (R00150, EC 2.7.2.2). Catalysed by carbamate kinase: arcC (LMOSLCC2378_0048).
ATP => dATP. ATP + Formate <=> dATP + CO2 + H2O (R11634, EC 1.1.98.6). Catalysed by ribonucleoside-triphosphate reductase (formate): nrdD (LMOSLCC2378_0300).
Guanine => GMP. GMP + Diphosphate <=> Guanine + 5-Phospho-alpha-D-ribose 1-diphosphate (R01229, EC 2.4.2.22, 2.4.2.8). Catalysed by xanthine phosphoribosyltransferase: xpt; bifunctional protein TilS/HprT: LMOSLCC2378_0231.
dGTP => dGMP. dGTP + H2O <=> dGMP + Diphosphate (R01855, EC 3.6.1.-). Catalysed by XTP/dITP diphosphohydrolase: LMOSLCC2378_1245.
dGMP <=> Deoxyguanosine. dGMP + H2O <=> Deoxyguanosine + Orthophosphate (R01968, EC 3.1.3.5). Catalysed by 5'-nucleotidase: LMOSLCC2378_0148.
dGMP <=> dGDP. ATP + dGMP <=> ADP + dGDP (R02090, EC 2.7.4.8). Catalysed by guanylate kinase: gmk.
N6-Succino-2-amino-2'-deoxyadenylate => dZMP. N6-Succino-2-amino-2'-deoxyadenylate <=> dZMP + Fumarate (R12851, EC 4.3.2.2). Catalysed by adenylosuccinate lyase: purB.
dZMP => dZDP. dZMP + ATP <=> dZDP + ADP (R12852, EC 2.7.4.8). Catalysed by guanylate kinase: gmk.
dZDP => dZTP. dZDP + ATP <=> dZTP + ADP (R12853, EC 2.7.4.6). Catalysed by nucleoside-diphosphate kinase: ndk.
Deoxyguanosine <=> Guanine. Deoxyguanosine + Orthophosphate <=> Guanine + 2-Deoxy-D-ribose 1-phosphate (R01969, EC 2.4.2.1). Catalysed by purine-nucleoside phosphorylase: punA; purine-nucleoside phosphorylase: deoD.
dGTP => Deoxyguanosine. dGTP + H2O <=> Deoxyguanosine + Triphosphate (R01856, EC 3.1.5.1). Catalysed by dGTPase: dgt (LMOSLCC2378_2665).
GTP => Guanosine 3'-diphosphate 5'-triphosphate. ATP + GTP <=> AMP + Guanosine 3'-diphosphate 5'-triphosphate (R00429, EC 2.7.6.5). Catalysed by GTP diphosphokinase / guanosine-3',5'-bis(diphosphate) 3'-diphosphatase: relA (LMOSLCC2378_1539); GTP pyrophosphokinase: LMOSLCC2378_0984, LMOSLCC2378_0815.
Guanosine 3',5'-bis(diphosphate) <=> GDP. Guanosine 3',5'-bis(diphosphate) + H2O <=> GDP + Diphosphate (R00336, EC 3.1.7.2). Catalysed by GTP diphosphokinase / guanosine-3',5'-bis(diphosphate) 3'-diphosphatase: relA.
GTP => dGTP. GTP + Formate <=> dGTP + CO2 + H2O (R11633, EC 1.1.98.6). Catalysed by ribonucleoside-triphosphate reductase (formate): nrdD.
IDP <=> ITP. ATP + IDP <=> ADP + ITP (R00722, EC 2.7.4.6). Catalysed by nucleoside-diphosphate kinase: ndk.
ITP => IMP. ITP + H2O <=> IMP + Diphosphate (R00720, EC 3.6.1.66). Catalysed by XTP/dITP diphosphohydrolase: LMOSLCC2378_1245.
ADP-ribose => D-Ribose 5-phosphate. ADP-ribose + H2O <=> AMP + D-Ribose 5-phosphate (R01054, EC 3.6.1.13, 3.6.1.-). Catalysed by ADP-ribose diphosphatase: nudF (LMOSLCC2378_1988).
alpha-D-Ribose 1-phosphate <=> D-Ribose 5-phosphate (R01057, EC 5.4.2.2, 5.4.2.7). Catalysed by phosphoglucomutase: LMOSLCC2378_2478; phosphopentomutase: deoB (LMOSLCC2378_1977).
XTP => Xanthosine 5'-phosphate. XTP + H2O <=> Xanthosine 5'-phosphate + Diphosphate (R02720, EC 3.6.1.66). Catalysed by XTP/dITP diphosphohydrolase: LMOSLCC2378_1245.
dIDP <=> dITP. ATP + dIDP <=> ADP + dITP (R03530, EC 2.7.4.6). Catalysed by nucleoside-diphosphate kinase: ndk.
dITP => 2'-Deoxyinosine 5'-phosphate. dITP + H2O <=> 2'-Deoxyinosine 5'-phosphate + Diphosphate (R03531, EC 3.6.1.66). Catalysed by XTP/dITP diphosphohydrolase: LMOSLCC2378_1245.
2',3'-Cyclic AMP => 3'-AMP. 2',3'-Cyclic AMP + H2O <=> 3'-AMP (R03537, EC 3.1.4.16). Catalysed by 2',3'-cyclic-nucleotide 2'-phosphodiesterase: LMOSLCC2378_1417.
2',3'-Cyclic GMP => Guanosine 3'-phosphate. 2',3'-Cyclic GMP + H2O <=> Guanosine 3'-phosphate (R05135, EC 3.1.4.16). Catalysed by 2',3'-cyclic-nucleotide 2'-phosphodiesterase: LMOSLCC2378_1417.

## Modules complete in this genome
De novo purine biosynthesis, PRPP + glutamine => IMP (M00048)
Adenine ribonucleotide biosynthesis, IMP => ADP,ATP (M00049)
Guanine ribonucleotide biosynthesis, IMP => GDP,GTP (M00050)
Deoxyribonucleotide biosynthesis, ADP/GDP/CDP/UDP => dATP/dGTP/dCTP/dUTP (M00053)
PRPP biosynthesis, ribose-5P => PRPP (M00005)
